A KEGG organism pathway
Organism: Acinetobacter sp. C26M
Derived from the reference map by orthology, which does not show that the pathway is active here.
Only part of this genome's gene assignments is listed here.

[Reaction sequence 1]
(1) L-Glutamate => gamma-L-Glutamyl-L-cysteine. ATP + L-Glutamate + L-Cysteine <=> ADP + Orthophosphate + gamma-L-Glutamyl-L-cysteine (R00894, EC 6.3.2.2). Catalysed by glutamate---cysteine ligase: gshA (NDN11_00545).
(2) gamma-L-Glutamyl-L-cysteine => Glutathione. ATP + gamma-L-Glutamyl-L-cysteine + Glycine <=> ADP + Orthophosphate + Glutathione (R00497, EC 6.3.2.3). Catalysed by glutathione synthase: gshB (NDN11_00765).

[Further reactions]
* Cys-Gly => Glycine + L-Cysteine. Cys-Gly + H2O <=> L-Cysteine + Glycine (R00899, EC 3.4.11.2). Catalysed by aminopeptidase N: pepN (NDN11_11290).
* R-S-Cysteinylglycine => S-Substituted L-cysteine + Glycine. R-S-Cysteinylglycine + H2O <=> S-Substituted L-cysteine + Glycine (R04951, EC 3.4.11.2). Catalysed by aminopeptidase N: pepN.

Name of this pathway: Glutathione metabolism - Acinetobacter sp. C26M
KEGG pathway accz00480
Class: Metabolism > Metabolism of other amino acids

[Modules complete in this genome]
* Glutathione biosynthesis, glutamate => glutathione (M00118)
